Organism: Escherichia coli K-12
Category: Metabolic
Propagated by homology from PW000936

## Description
The metabolism of porphyrin begins with with glutamic acid being processed by an ATP-driven glutamyl-tRNA synthetase by interacting with hydrogen ion and tRNA(Glu), resulting in amo, pyrophosphate and L-glutamyl-tRNA(Glu) Glutamic acid. Glutamic acid can be obtained as a result of L-glutamate metabolism pathway, glutamate / aspartate : H+ symporter GltP, glutamate:sodium symporter or a glutamate / aspartate ABC transporter . L-glutamyl-tRNA(Glu) Glutamic acid interacts with a NADPH glutamyl-tRNA reductase resulting in a NADP, a tRNA(Glu) and a (S)-4-amino-5-oxopentanoate. This compound interacts with a glutamate-1-semialdehyde aminotransferase resulting a 5-aminolevulinic acid. This compound interacts with a porphobilinogen synthase resulting in a hydrogen ion, water and porphobilinogen. The latter compound interacts with water resulting in hydroxymethylbilane synthase resulting in ammonium, and hydroxymethylbilane. Hydroxymethylbilane can either be dehydrated to produce uroporphyrinogen I or interact with a uroporphyrinogen III synthase resulting in a water molecule and a uroporphyrinogen III. Uroporphyrinogen I interacts with hydrogen ion through a uroporphyrinogen decarboxylase resulting in a carbon dioxide and a coproporphyrinogen I Uroporphyrinogen III can be metabolized into precorrin by interacting with a S-adenosylmethionine through a siroheme synthase resulting in hydrogen ion, an s-adenosylhomocysteine and a precorrin-1. On the other hand, Uroporphyrinogen III interacts with hydrogen ion through a uroporphyrinogen decarboxylase resulting in a carbon dioxide and a Coproporphyrinogen III. Precorrin-1 reacts with a S-adenosylmethionine through a siroheme synthase resulting in a S-adenosylhomocysteine and a Precorrin-2. The latter compound is processed by a NAD dependent uroporphyrin III C-methyltransferase [multifunctional] resulting in a NADH and a sirohydrochlorin. This compound then interacts with Fe 2+ uroporphyrin III C-methyltransferase [multifunctional] resulting in a hydrogen ion and a siroheme. The siroheme is then processed in sulfur metabolism pathway. Uroporphyrinogen III can be processed in anaerobic or aerobic condition. Anaerobic: Uroporphyrinogen III interacts with an oxygen molecule, a hydrogen ion through a coproporphyrinogen III oxidase resulting in water, carbon dioxide and protoporphyrinogen IX. The latter compound then interacts with an 3 oxygen molecule through a protoporphyrinogen oxidase resulting in 3 hydrogen peroxide and a Protoporphyrin IX Aerobic: Uroporphyrinogen III reacts with S-adenosylmethionine through a coproporphyrinogen III dehydrogenase resulting in carbon dioxide, 5-deoxyadenosine, L-methionine and protoporphyrinogen IX. The latter compound interacts with a meanquinone through a protoporphyrinogen oxidase resulting in protoporphyrin IX. The protoporphyrin IX interacts with Fe 2+ through a ferrochelatase resulting in a hydrogen ion and a ferroheme b. The ferroheme b can either be incorporated into the oxidative phosphorylation as a cofactor of the enzymes involved in that pathway or it can interact with hydrogen peroxide through a catalase HPII resulting in a heme D. Heme D can then be incorporated into the oxidative phosphyrlation pathway as a cofactor of the enzymes involved in that pathway. Ferroheme b can also interact with water and a farnesyl pyrophosphate through a heme O synthase resulting in a release of pyrophosphate and heme O. Heme O is then incorporated into the Oxidative phosphorylation pathway.

Pathway: Porphyrin Metabolism (PW451797)